# Carbon metabolism - Planctomicrobium limosum
KEGG pathway plio01200
Organism: Planctomicrobium limosum (Prokaryotes > Bacteria > Planctomycetota > Planctomicrobium)
Genes are placed on KEGG's reference pathway by orthology. The organism may not use every step.
Only part of this genome's gene assignments is listed here.
Class: Pathway map

Carbon metabolism is the most basic aspect of life. This map presents an overall view of central carbon metabolism, where the number of carbons is shown for each compound denoted by a circle, excluding a cofactor (CoA, CoM, THF, or THMPT) that is replaced by an asterisk. The map contains carbon utilization pathways of glycolysis (map00010), pentose phosphate pathway (map00030), and citrate cycle (map00020), and six known carbon fixation pathways (map00710 and map00720) as well as some pathways of methane metabolism (map00680). The six carbon fixation pathways are: (1) reductive pentose phosphate cycle (Calvin cycle) in plants and cyanobacteria that perform oxygenic photosynthesis, (2) reductive citrate cycle in photosynthetic green sulfur bacteria and some chemolithoautotrophs, (3) 3-hydroxypropionate bi-cycle in photosynthetic green nonsulfur bacteria, two variants of 4-hydroxybutyrate pathways in Crenarchaeota called (4) hydroxypropionate-hydroxybutyrate cycle and (5) dicarboxylate-hydroxybutyrate cycle, and (6) reductive acetyl-CoA pathway in methanogenic bacteria.

## Reactions
* Acetyl phosphate <=> Acetyl-CoA. Acetyl-CoA + Orthophosphate <=> CoA + Acetyl phosphate (R00230, EC 2.3.1.8). Catalysed by putative phosphotransacetylase: pduL (SH527x_003899).
* L-Serine => Ammonia + Pyruvate. L-Serine <=> Pyruvate + Ammonia (R00220, EC 4.3.1.19). Catalysed by threonine dehydratase: ilvA (SH527x_000925).
